Arthrobacter_sp._FB24_SEED_model (yw595/SEED): Phenylalanine, tyrosine and tryptophan biosynthesis
Organism: Arthrobacter sp. FB24
19 reactions and 24 genes.
The model file names no subsystems; reactions are grouped by the subsystem or pathway that their identifiers have in BiGG, VMH, KEGG or MetaCyc, so a group may be only a fragment of its pathway.

1. Phosphoenolpyruvate:D-erythrose-4-phosphate, EC 4.1.2.15
   H2O + Phosphoenolpyruvate + D-Erythrose4-phosphate -> Phosphate + H+ + DAHP  (cytosol)
   Genes: (peg.1913) or (peg.3701) or (peg.3099)

2. 2-Dehydro-3-deoxy-D-arabino-heptonate 7-phosphate phosphate-lyase, EC 4.2.3.4
   DAHP -> Phosphate + H+ + 5-Dehydroquinate  (cytosol)
   Genes: peg.2641

3. 3-Dehydroquinate hydro-lyase, EC 4.2.1.10
   5-Dehydroquinate -> H2O + 3-Dehydroshikimate  (cytosol)
   Genes: peg.3802

4. Shikimate:NADP+ 5-oxidoreductase, EC 1.1.1.282
   NADP + Shikimate <-> NADPH + H+ + 3-Dehydroshikimate  (cytosol)
   Genes: (peg.3277) or (peg.4515) or (peg.3913) or (peg.2644)

5. L-arogenate:NAD+ oxidoreductase, EC 1.3.1.43
   NAD + Pretyrosine -> NADH + CO2 + L-Tyrosine  (cytosol)
   Genes: peg.1894

6. ATP:shikimate 3-phosphotransferase, EC 2.7.1.71
   ATP + Shikimate <-> ADP + 3-phosphoshikimate  (cytosol)
   Genes: peg.2642

7. Phosphoenolpyruvate:3-phosphoshikimate, EC 2.5.1.19
   Phosphoenolpyruvate + 3-phosphoshikimate <-> Phosphate + H+ + 5-O--1-Carboxyvinyl-3-phosphoshikimate  (cytosol)
   Genes: peg.3032

8. 5-O-(1-Carboxyvinyl)-3-phosphoshikimate phosphate-lyase, EC 4.2.3.5
   5-O--1-Carboxyvinyl-3-phosphoshikimate -> Phosphate + H+ + Chorismate  (cytosol)
   Genes: peg.2643

9. Chorismate pyruvate-lyase (amino-accepting), EC 4.1.3.27
   L-Glutamine + Chorismate -> Pyruvate + L-Glutamate + H+ + Anthranilate  (cytosol)
   Genes: peg.2046 and peg.363

10. N-(5-Phospho-D-ribosyl)anthranilate:pyrophosphate, EC 2.4.2.18
   Anthranilate + PRPP -> PPi + N-5-phosphoribosyl-anthranilate  (cytosol)
   Genes: peg.2576

11. N-(5-Phospho-beta-D-ribosyl)anthranilate ketol-isomerase, EC 5.3.1.24
   N-5-phosphoribosyl-anthranilate <-> 1-(2-carboxyphenylamino)-1-deoxyribulose 5-phosphate  (cytosol)
   Genes: peg.4185

12. 1-(2-Carboxyphenylamino)-1-deoxy-D-ribulose-5-phosphate, EC 4.1.1.48
   H+ + 1-(2-carboxyphenylamino)-1-deoxyribulose 5-phosphate -> H2O + CO2 + Indoleglycerol phosphate  (cytosol)
   Genes: peg.2049

13. (1S,2R)-1-C-(indol-3-yl)glycerol 3-phosphate, EC 4.2.1.20
   Indoleglycerol phosphate <-> Glyceraldehyde3-phosphate + indol  (cytosol)
   Genes: peg.2051 and peg.2052

14. L-Serine hydro-lyase (adding indoleglycerol-phosphate), EC 4.2.1.122, 4.2.1.20
   L-Serine + indol <-> H2O + L-Tryptophan  (cytosol)
   Genes: peg.2051 and peg.2052

15. Chorismate pyruvatemutase, EC 5.4.99.5
   Chorismate -> Prephenate  (cytosol)
   Genes: peg.3099

16. L-Aspartate:2-oxoglutarate aminotransferase, EC 2.6.1.57
   Oxaloacetate + Pretyrosine <-> L-Aspartate + Prephenate  (cytosol)
   Genes: (peg.3553) or (peg.1319)

17. Prephenate hydro-lyase (decarboxylating), EC 4.2.1.91
   H+ + Prephenate -> H2O + CO2 + Phenylpyruvate  (cytosol)
   Genes: (peg.484) or (peg.3933)

18. Chorismate pyruvate-lyase (amino-accepting), EC 4.1.3.27
   NH3 + Chorismate -> H2O + Pyruvate + H+ + Anthranilate  (cytosol)
   Genes: peg.2046 and peg.363

19. L-arogenate:NAD+ oxidoreductase, EC 1.3.1.43
   NADP + Pretyrosine -> NADPH + CO2 + L-Tyrosine  (cytosol)
   Genes: peg.1894

Genes: peg.3032, peg.2641, peg.2046, peg.363, peg.1913, peg.3701, peg.3099, peg.1894, peg.2051, peg.2052, peg.2642, peg.4185, peg.3277, peg.4515, peg.3913, peg.2644, peg.2049, peg.3802, peg.3553, peg.1319, peg.484, peg.3933, peg.2576, peg.2643